Pyruvate metabolism - Listeria monocytogenes SLCC5850 (serotype 1/2a)
KEGG pathway lmoc00620
Organism: Listeria monocytogenes SLCC5850 (serotype 1/2a) (Prokaryotes > Bacteria > Bacilli > Listeria)
Projected from a reference pathway through KEGG orthologs, so not all of it need apply to this organism.
Class: Metabolism > Carbohydrate metabolism

Pyruvate oxidation, pyruvate => acetyl-CoA (module M00307, complete in this genome)
Step 1: Pyruvate + Thiamin diphosphate => 2-(alpha-Hydroxyethyl)thiamine diphosphate. Pyruvate + Thiamin diphosphate <=> 2-(alpha-Hydroxyethyl)thiamine diphosphate + CO2 (R00014, EC 1.2.4.1). Catalysed by pyruvate dehydrogenase E1 component subunit alpha: pdhA (LMOSLCC5850_1058); pyruvate dehydrogenase E1 component subunit beta: pdhB (LMOSLCC5850_1059).
Step 2: 2-(alpha-Hydroxyethyl)thiamine diphosphate + Enzyme N6-(lipoyl)lysine <=> [Dihydrolipoyllysine-residue acetyltransferase] S-acetyldihydrolipoyllysine + Thiamin diphosphate (R03270, EC 1.2.4.1). Catalysed by pyruvate dehydrogenase E1 component subunit alpha: pdhA; pyruvate dehydrogenase E1 component subunit beta: pdhB.
Step 3: [Dihydrolipoyllysine-residue acetyltransferase] S-acetyldihydrolipoyllysine <=> Acetyl-CoA + Enzyme N6-(dihydrolipoyl)lysine. Acetyl-CoA + Enzyme N6-(dihydrolipoyl)lysine <=> CoA + [Dihydrolipoyllysine-residue acetyltransferase] S-acetyldihydrolipoyllysine (R02569, EC 2.3.1.12). Catalysed by pyruvate dehydrogenase E2 component (dihydrolipoyllysine-residue acetyltransferase): pdhC (LMOSLCC5850_1060).
  Alternative to steps 1-3: Pyruvate => Acetyl-CoA. Pyruvate + CoA + NAD+ <=> Acetyl-CoA + CO2 + NADH + H+ (R00209, EC 1.2.1.104). Catalysed by pyruvate dehydrogenase E1 component subunit alpha: pdhA; pyruvate dehydrogenase E1 component subunit beta: pdhB; dihydrolipoyl dehydrogenase: pdhD (LMOSLCC5850_1061), LMOSLCC5850_1430; pyruvate dehydrogenase E2 component (dihydrolipoyllysine-residue acetyltransferase): pdhC. Alternatively: 2 Reduced ferredoxin + Acetyl-CoA + CO2 + 2 H+ <=> 2 Oxidized ferredoxin + Pyruvate + CoA (R01196, EC 1.2.7.1). Catalysed by pyruvate-ferredoxin/flavodoxin oxidoreductase: LMOSLCC5850_0827. Alternatively: Pyruvate + CoA + Oxidized flavodoxin <=> Acetyl-CoA + CO2 + Reduced flavodoxin (R10866, EC 1.2.8.1). Catalysed by pyruvate-ferredoxin/flavodoxin oxidoreductase: LMOSLCC5850_0827.
Step 4: Enzyme N6-(dihydrolipoyl)lysine <=> Enzyme N6-(lipoyl)lysine. Enzyme N6-(dihydrolipoyl)lysine + NAD+ <=> Enzyme N6-(lipoyl)lysine + NADH + H+ (R07618, EC 1.8.1.4). Catalysed by dihydrolipoyl dehydrogenase: pdhD, LMOSLCC5850_1430.

Phosphate acetyltransferase-acetate kinase pathway, acetyl-CoA => acetate (module M00579, complete in this genome)
Step 1: Acetyl-CoA <=> Acetyl phosphate. Acetyl-CoA + Orthophosphate <=> CoA + Acetyl phosphate (R00230, EC 2.3.1.8). Catalysed by phosphate acetyltransferase: pta (LMOSLCC5850_2167).
Step 2: Acetyl phosphate <=> Acetate. ATP + Acetate <=> ADP + Acetyl phosphate (R00315, EC 2.7.2.1). Catalysed by acetate kinase: ackA-1 (LMOSLCC5850_1157), ackA-2 (LMOSLCC5850_1645).

Further reactions
  Pyruvate <=> Phosphoenolpyruvate. ATP + Pyruvate + Orthophosphate <=> AMP + Phosphoenolpyruvate + Diphosphate (R00206, EC 2.7.9.1). Catalysed by pyruvate, orthophosphate dikinase: LMOSLCC5850_1930.
  Phosphoenolpyruvate => Pyruvate. ATP + Pyruvate <=> ADP + Phosphoenolpyruvate (R00200, EC 2.7.1.40). Catalysed by pyruvate kinase: pyk (LMOSLCC5850_1634).
  Pyruvate => Acetyl phosphate. Pyruvate + Orthophosphate + Oxygen <=> Acetyl phosphate + Hydrogen peroxide + CO2 (R00207, EC 1.2.3.3). Catalysed by pyruvate oxidase: LMOSLCC5850_0724.
  Acetyl phosphate => Acetate. Acetyl phosphate + H2O <=> Acetate + Orthophosphate (R00317, EC 3.6.1.7). Catalysed by acylphosphatase: LMOSLCC5850_1440.
  Acetyl-CoA + Formate <=> Pyruvate. Acetyl-CoA + Formate <=> CoA + Pyruvate (R00212, EC 2.3.1.54). Catalysed by formate C-acetyltransferase: pflB (LMOSLCC5850_1465), LMOSLCC5850_1979.
  Acetate <=> Acetyl adenylate. ATP + Acetate <=> Diphosphate + Acetyl adenylate (R00316, EC 6.2.1.1). Catalysed by acetyl-CoA synthetase: acsA (LMOSLCC5850_2733).
  Acetyl adenylate <=> Acetyl-CoA. Acetyl adenylate + CoA <=> AMP + Acetyl-CoA (R00236, EC 6.2.1.1). Catalysed by acetyl-CoA synthetase: acsA.
  Acetyl-CoA => Acetoacetyl-CoA. 2 Acetyl-CoA <=> CoA + Acetoacetyl-CoA (R00238, EC 2.3.1.9). Catalysed by acetyl-CoA C-acetyltransferase: LMOSLCC5850_1473.
  (S)-Malate <=> Pyruvate. (S)-Malate + NAD+ <=> Pyruvate + CO2 + NADH + H+ (R00214, EC 1.1.1.38). Catalysed by malate dehydrogenase (oxaloacetate-decarboxylating): sfcA (LMOSLCC5850_1977).
  Pyruvate => Oxaloacetate. ATP + Pyruvate + HCO3- <=> ADP + Orthophosphate + Oxaloacetate (R00344, EC 6.4.1.1). Catalysed by pyruvate carboxylase: pycA (LMOSLCC5850_1078).
  Acetyl-CoA => Malonyl-CoA. ATP + Acetyl-CoA + HCO3- <=> ADP + Orthophosphate + Malonyl-CoA (R00742, EC 6.4.1.2). Catalysed by acetyl-CoA carboxylase, biotin carboxylase subunit: accC (LMOSLCC5850_1416); acetyl-CoA carboxylase carboxyl transferase subunit alpha: accA (LMOSLCC5850_1636); acetyl-CoA carboxylase carboxyl transferase subunit beta: accD (LMOSLCC5850_1637); acetyl-CoA carboxylase biotin carboxyl carrier protein: accB (LMOSLCC5850_1415).
  Acetyl-CoA <=> Acetate. Acetyl-CoA + Propanoate <=> Acetate + Propanoyl-CoA (R00928, EC 2.8.3.1). Catalysed by propionate CoA-transferase: pct (LMOSLCC5850_2240).
  Acetyl-CoA => alpha-Isopropylmalate. alpha-Isopropylmalate + CoA <=> Acetyl-CoA + 3-Methyl-2-oxobutanoic acid + H2O (R01213, EC 2.3.3.13). Catalysed by 2-isopropylmalate synthase: leuA (LMOSLCC5850_2049).
  Phosphoenolpyruvate => Pyruvate. Nucleoside triphosphate + Pyruvate <=> NDP + Phosphoenolpyruvate (R02320, EC 2.7.1.40). Catalysed by pyruvate kinase: pyk.
  (S)-Malate <=> Fumarate. (S)-Malate <=> Fumarate + H2O (R01082, EC 4.2.1.2). Catalysed by fumarate hydratase, class II: fumC (LMOSLCC5850_2293).
  (S)-Lactate <=> Pyruvate. (S)-Lactate + NAD+ <=> Pyruvate + NADH + H+ (R00703, EC 1.1.1.27). Catalysed by L-lactate dehydrogenase: ldh-1 (LMOSLCC5850_0204), LMOSLCC5850_1730, ldh-2 (LMOSLCC5850_1597).
  Acetaldehyde <=> Acetyl-CoA. Acetaldehyde + CoA + NAD+ <=> Acetyl-CoA + NADH + H+ (R00228, EC 1.2.1.10). Catalysed by acetaldehyde dehydrogenase (acetylating): eutE (LMOSLCC5850_1169); acetaldehyde dehydrogenase / alcohol dehydrogenase: adhE (LMOSLCC5850_1699).
  Ethanol <=> Acetaldehyde. Ethanol + NAD+ <=> Acetaldehyde + NADH + H+ (R00754, EC 1.1.1.1). Catalysed by acetaldehyde dehydrogenase / alcohol dehydrogenase: adhE.
  (R)-S-Lactoylglutathione => (R)-Lactate. (R)-S-Lactoylglutathione + H2O <=> Glutathione + (R)-Lactate (R01736, EC 3.1.2.6). Catalysed by hydroxyacylglutathione hydrolase: LMOSLCC5850_2235.
  Methylglyoxal <=> (S)-Lactaldehyde. (S)-Lactaldehyde + NADP+ <=> Methylglyoxal + NADPH + H+ (R02260, EC 1.1.1.283). Catalysed by methylglyoxal/glyoxal reductase: LMOSLCC5850_0823.
  (R)-S-Lactoylglutathione <=> Methylglyoxal. (R)-S-Lactoylglutathione <=> Glutathione + Methylglyoxal (R02530, EC 4.4.1.5). Catalysed by lactoylglutathione lyase: LMOSLCC5850_0409, LMOSLCC5850_2236, LMOSLCC5850_1931.

Modules complete in this genome
  Phosphate acetyltransferase-acetate kinase pathway, acetyl-CoA => acetate (M00579)
  Pyruvate oxidation, pyruvate => acetyl-CoA (M00307)
